One subsystem of Alcanivorax-pacificus (paromita98/RECONSTRUCTION-OF-GENOME-SCALE-METABOLIC-MODEL), a genome-scale metabolic model of Isoalcanivorax pacificus: 7 reactions and 1 gene.

reaction | equation | compartment | EC | gene rule | PMID
ATP:cob(I)yrinic acid-a,c-diamide Cobeta-adenosyltransferase | ATP + Cob(I)yrinate diamide <-> Triphosphate + Adenosyl cobyrinate diamide | cytosol | 2.5.1.17 | - | -
ATP:cobinamide Cobeta-adenosyltransferase | ATP + Cobinamide <-> Triphosphate + Adenosyl cobinamide | cytosol | 2.5.1.17 | - | -
ATP:cob(I)alamin Co-beta-adenosyltransferase | ATP + Cbl <-> Triphosphate + Calomide | cytosol | 2.5.1.17 | - | -
adenosylcobyric acid:(R)-1-aminopropan-2-yl phosphate ligase | ATP + Adenosylcobyric acid + (R)-1-Aminopropan-2-yl phosphate -> Phosphate + H+ + ADP + Adenosyl cobinamide phosphate | cytosol | 6.3.1.10 | NZ_CP004387_1_3763659_3762850 | -
Adenosyl cobinamide phosphate guanyltransferase | GTP + Adenosyl cobinamide phosphate <-> PPi + Adenosylcobinamide-GDP | cytosol | 2.7.7.62 | - | -
adenosylcobyric acid:(R)-1-aminopropan-2-ol ligase (ADP-forming) | ATP + Adenosylcobyric acid + 1-Aminopropan-2-ol -> Phosphate + H+ + ADP + Adenosyl cobinamide | cytosol | 6.3.1.10 | NZ_CP004387_1_3763659_3762850 | -
cob(I)alamin adenosyltransferase | H2O + ATP + Cbl -> PPi + Phosphate + H+ + Calomide | cytosol | 2.5.1.17 | - | -

Subsystem: adenosylcobinamideGDP salvage from cobinamide II